Lactobacillus plantarum strain DSM 13273 (Tjmoutinho/Lactobacillus): Purine metabolism
Organism: Lactiplantibacillus plantarum
46 reactions and 43 genes.
The model file names no subsystems; reactions are grouped by the subsystem or pathway that their identifiers have in BiGG, VMH, KEGG or MetaCyc, so a group may be only a fragment of its pathway.

1. ATP phosphohydrolase (protein-secreting) (rxn00062_c), EC 3.6.1.15, 3.6.1.3, 3.6.1.5
   H2O + ATP → ADP + Phosphate + H+  (cytosol)
   Genes: 1590_._166_._peg_._2770 or 1590_._166_._peg_._941

2. ATP:adenylylsulfate 3'-phosphotransferase (rxn00361_c), EC 2.7.1.25
   ATP + APS ⇌ ADP + 3-phosphoadenylylsulfate + H+  (cytosol)
   Genes: 1590_._166_._peg_._496

3. guanosine-3',5'-bis(diphosphate) 3'-diphosphohydrolase (rxn00242_c), EC 3.1.7.2
   H2O + Guanosine 3',5'-bis(diphosphate) → PPi + GDP  (cytosol)
   Genes: 1590_._166_._peg_._1712

4. ATP:AMP phosphotransferase (rxn00097_c), EC 2.7.4.3
   ATP + AMP + H+ ⇌ 2 ADP  (cytosol)
   Genes: 1590_._166_._peg_._1070

5. 2'-Deoxyguanosine 5'-triphosphate:oxydized-thioredoxin 2'-oxidoreductase (rxn05234_c), EC 1.17.4.2
   GTP + trdrd → H2O + dGTP + trdox  (cytosol)
   Genes: 1590_._166_._peg_._1233

6. ATP:dGDP phosphotransferase (rxn01353_c), EC 2.7.4.6
   ATP + dGDP ⇌ ADP + dGTP  (cytosol)
   Genes: 1590_._166_._peg_._2301

7. ATP:deoxyguanosine 5'-phosphotransferase (rxn01444_c), EC 2.7.1.113
   ATP + Deoxyguanosine ⇌ ADP + H+ + dGMP  (cytosol)
   Genes: ((1590_._166_._peg_._1036 or 1590_._166_._peg_._585) and (1590_._166_._peg_._1036 or 1590_._166_._peg_._585)) or (1590_._166_._peg_._1036 or 1590_._166_._peg_._585)

8. ATP:(d)GMP phosphotransferase (rxn01509_c), EC 2.7.4.12, 2.7.4.8
   ATP + H+ + dGMP ⇌ ADP + dGDP  (cytosol)
   Genes: 1590_._166_._peg_._3035 or 1590_._166_._peg_._3035

9. Adenosine ribohydrolase (rxn00927_c), EC 3.2.2.1, 3.2.2.7, 3.2.2.8
   H2O + Adenosine ⇌ D-Ribose + Adenine  (cytosol)
   Genes: 1590_._166_._peg_._2609

10. Xanthosine ribohydrolase (rxn01545_c), EC 3.2.2.1, 3.2.2.8
   H2O + Xanthosine ⇌ D-Ribose + XAN  (cytosol)
   Genes: 1590_._166_._peg_._2609

11. Inosine ribohydrolase (rxn01299_c), EC 3.2.2.1, 3.2.2.2, 3.2.2.8
   H2O + Inosine ⇌ D-Ribose + HYXN  (cytosol)
   Genes: 1590_._166_._peg_._2609

12. Guanosine ribohydrolase (rxn01226_c), EC 3.2.2.1, 3.2.2.8
   H2O + Guanosine ⇌ D-Ribose + Guanine  (cytosol)
   Genes: 1590_._166_._peg_._2609

13. GMP:diphosphate 5-phospho-alpha-D-ribosyltransferase (rxn00915_c), EC 2.4.2.22, 2.4.2.7, 2.4.2.8
   PRPP + Guanine → PPi + H+ + GMP  (cytosol)
   Genes: 1590_._166_._peg_._2865

14. inosine-5'-phosphate:NADP+ oxidoreductase (aminating) (rxn00837_c), EC 1.6.6.8, 1.7.1.7
   NADPH + 2 H+ + GMP → NADP + NH3 + IMP  (cytosol)
   Genes: 1590_._166_._peg_._1525

15. IMP:L-aspartate ligase (GDP-forming) (rxn00838_c), EC 6.3.4.4
   GTP + L-Aspartate + IMP → Phosphate + GDP + 2 H+ + Adenylosuccinate  (cytosol)
   Genes: 1590_._166_._peg_._1524

16. N6-(1,2-dicarboxyethyl)AMP AMP-lyase (fumarate-forming) (rxn00800_c), EC 4.3.2.2
   Adenylosuccinate ⇌ AMP + Fumarate  (cytosol)
   Genes: 1590_._166_._peg_._1523 or 1590_._166_._peg_._1523

17. 1-(5'-Phosphoribosyl)-5-amino-4-(N-succinocarboxamide)-imidazole AMP-lyase (rxn03136_c), EC 4.3.2.2
   SAICAR ⇌ H+ + Fumarate + AICAR  (cytosol)
   Genes: 1590_._166_._peg_._1523 or 1590_._166_._peg_._1523

18. 10-Formyltetrahydrofolate:5'-phosphoribosyl-5-amino-4-imidazolecarboxamide formyltransferase (rxn03137_c), EC 2.1.2.3
   10-Formyltetrahydrofolate + AICAR ⇌ Tetrahydrofolate + FAICAR  (cytosol)
   Genes: 1590_._166_._peg_._2504 and 1590_._166_._peg_._2504

19. 10-Formyltetrahydrofolate:5'-phosphoribosylglycinamide formyltransferase (rxn03004_c), EC 2.1.2.2
   10-Formyltetrahydrofolate + GAR ⇌ H+ + Tetrahydrofolate + N-Formyl-GAR  (cytosol)
   Genes: 1590_._166_._peg_._2503 or 1590_._166_._peg_._2503

20. 5'-Phosphoribosylformylglycinamide:L-glutamine amido-ligase (ADP-forming) (rxn03084_c), EC 6.3.5.3
   H2O + ATP + L-Glutamine + N-Formyl-GAR → ADP + Phosphate + L-Glutamate + H+ + 5'-Phosphoribosylformylglycinamidine  (cytosol)
   Genes: 1590_._166_._peg_._2498 and 1590_._166_._peg_._2499 and 1590_._166_._peg_._2500

21. 2-(Formamido)-N1-(5-phosphoribosyl)acetamidine cyclo-ligase (ADP-forming) (rxn02937_c), EC 6.3.3.1
   ATP + 5'-Phosphoribosylformylglycinamidine ⇌ ADP + Phosphate + H+ + AIR  (cytosol)
   Genes: 1590_._166_._peg_._2502 or 1590_._166_._peg_._2502

22. IMP 1,2-hydrolase (decyclizing) (rxn00832_c), EC 2.1.2.3, 3.5.4.10
   H2O + IMP ⇌ FAICAR  (cytosol)
   Genes: 1590_._166_._peg_._2504 and 1590_._166_._peg_._2504

23. IMP:NAD+ oxidoreductase (rxn00834_c), EC 1.1.1.205
   H2O + NAD + IMP ⇌ NADH + H+ + XMP  (cytosol)
   Genes: 1590_._166_._peg_._1457

24. ATP:GMP phosphotransferase (rxn00239_c), EC 2.7.4.8
   ATP + H+ + GMP ⇌ ADP + GDP  (cytosol)
   Genes: 1590_._166_._peg_._3035 or 1590_._166_._peg_._3035

25. IMP:diphosphate phospho-D-ribosyltransferase (rxn00836_c), EC 2.4.2.8
   PRPP + HYXN → PPi + H+ + IMP  (cytosol)
   Genes: 1590_._166_._peg_._2865

26. XMP:pyrophosphate phosphoribosyltransferase (rxn01544_c), EC 2.4.2.22, 2.4.2.8
   PRPP + XAN → PPi + H+ + XMP  (cytosol)
   Genes: 1590_._166_._peg_._2865 or 1590_._166_._peg_._3234

27. Adenine aminohydrolase (rxn00926_c), EC 3.5.4.2
   H2O + H+ + Adenine → NH3 + HYXN  (cytosol)
   Genes: 1590_._166_._peg_._2890

28. AMP:diphosphate phospho-D-ribosyltransferase (rxn00139_c), EC 2.4.2.7, 2.4.2.8
   PRPP + Adenine → PPi + AMP + H+  (cytosol)
   Genes: 1590_._166_._peg_._1584 or 1590_._166_._peg_._621

29. 5-phosphoribosylamine:diphosphate phospho-alpha-D-ribosyltransferase (glutamate-amidating) (rxn00790_c), EC 2.4.2.14
   H2O + L-Glutamine + PRPP → PPi + L-Glutamate + H+ + 5-Phosphoribosylamine  (cytosol)
   Genes: 1590_._166_._peg_._2501 or 1590_._166_._peg_._3071

30. 5-Phospho-D-ribosylamine:glycine ligase (ADP-forming) (rxn02895_c), EC 6.3.4.13
   ATP + Glycine + 5-Phosphoribosylamine → ADP + Phosphate + H+ + GAR  (cytosol)
   Genes: 1590_._166_._peg_._2505

31. ATP:GDP phosphotransferase (rxn00237_c), EC 2.7.4.6
   ATP + GDP ⇌ ADP + GTP  (cytosol)
   Genes: 1590_._166_._peg_._2301

32. 1-(5-Phosphoribosyl)-5-amino-4-carboxyimidazole:L-aspartate ligase (ADP-forming) (rxn03147_c), EC 6.3.2.6
   ATP + L-Aspartate + 5'-Phosphoribosyl-4-carboxy-5-aminoimidazole → ADP + Phosphate + H+ + SAICAR  (cytosol)
   Genes: 1590_._166_._peg_._2497 or 1590_._166_._peg_._2502

33. ATP:IDP phosphotransferase (rxn00515_c), EC 2.7.4.6
   ATP + IDP ⇌ ADP + ITP  (cytosol)
   Genes: 1590_._166_._peg_._2301

34. ADPribose ribophosphohydrolase (rxn00775_c), EC 3.6.1.-, 3.6.1.13, 3.6.1.21
   H2O + ADPribose → AMP + 2 H+ + ribose-5-phosphate  (cytosol)
   Genes: 1590_._166_._peg_._3373

35. ATP:deoxyadenosine 5'-phosphotransferase (rxn01508_c), EC 2.7.1.76
   ATP + Deoxyadenosine ⇌ ADP + H+ + dAMP  (cytosol)
   Genes: (1590_._166_._peg_._1036 or 1590_._166_._peg_._585) and (1590_._166_._peg_._1036 or 1590_._166_._peg_._585)

36. ATP:dAMP phosphotransferase (rxn01127_c), EC 2.7.4.11, 2.7.4.3
   ATP + H+ + dAMP ⇌ ADP + dADP  (cytosol)
   Genes: 1590_._166_._peg_._1070

37. ATP:dADP phosphotransferase (rxn00839_c), EC 2.7.4.6
   ATP + dADP ⇌ ADP + dATP  (cytosol)
   Genes: 1590_._166_._peg_._2301

38. 2'-Deoxyadenosine 5'-diphosphate:oxidized-thioredoxin 2'-oxidoreductase (rxn05231_c), EC 1.17.4.1
   ADP + trdrd → H2O + dADP + trdox  (cytosol)
   Genes: (1590_._166_._peg_._1533 or 1590_._166_._peg_._1534 or 1590_._166_._peg_._748) and (1590_._166_._peg_._1535 or 1590_._166_._peg_._749) and (1590_._166_._peg_._1536 or 1590_._166_._peg_._2542)

39. ATP:GTP 3'-diphosphotransferase (rxn00303_c), EC 2.7.6.5
   ATP + GTP ⇌ AMP + 2 H+ + Guanosine 5'-triphosphate,3'-diphosphate  (cytosol)
   Genes: 1590_._166_._peg_._1712 or (1590_._166_._peg_._2258 or 1590_._166_._peg_._3410)

40. 2',3'-Cyclic AMP 3'-nucleotidohydrolase (rxn02521_c), EC 3.1.4.16
   H2O + 2',3'-Cyclic AMP → H+ + 3'-AMP  (cytosol)
   Genes: 1590_._166_._peg_._2006

41. 2',3'-Cyclic GMP 3'-nucleotidohydrolase (rxn03483_c), EC 3.1.4.16
   H2O + 2',3'-Cyclic GMP → H+ + Gp  (cytosol)
   Genes: 1590_._166_._peg_._2006

42. ATP:adenosine 5'-phosphotransferase (rxn00134_c), EC 2.7.1.20, 2.7.1.74
   ATP + Adenosine ⇌ ADP + AMP + H+  (cytosol)
   Genes: 1590_._166_._peg_._410

43. 2'-Deoxyguanosine 5'-diphosphate:oxidized-thioredoxin 2'-oxidoreductase (rxn05233_c), EC 1.17.4.1
   GDP + trdrd → H2O + dGDP + trdox  (cytosol)
   Genes: (1590_._166_._peg_._1533 or 1590_._166_._peg_._1534 or 1590_._166_._peg_._748) and (1590_._166_._peg_._1535 or 1590_._166_._peg_._749) and (1590_._166_._peg_._1536 or 1590_._166_._peg_._2542)

44. 5-Hydroxyisourate amidohydrolase (rxn04453_c), EC 3.5.2.17
   H2O + 5-Hydroxyisourate → H+ + 5-Hydroxy-2-oxo-4-ureido-2,5-dihydro-1H-imidazole-5-carboxylate  (cytosol)
   Genes: 1590_._166_._peg_._2517

45. rxn04457 (rxn04457_c)
   5-Hydroxy-2-oxo-4-ureido-2,5-dihydro-1H-imidazole-5-carboxylate → CO2 + (R)-Allantoin  (cytosol)

46. 2'-Deoxyadenosine 5'-triphosphate:oxydized-thioredoxin 2'-oxidoreductase (rxn05232_c), EC 1.17.4.2
   ATP + trdrd → H2O + dATP + trdox  (cytosol)
   Genes: 1590_._166_._peg_._1233